One subsystem of AGORA 1.03 Enterococcus avium ATCC 14025, a genome-scale metabolic model of Enterococcus avium ATCC 14025: 166 reactions and 121 genes.

1. Demand for ATP, Cytosolic
   ATP + H2O -> ADP + H+ + phosphate  (cytosol)
   Genes: g.29873.CDS.2716

2. DNA replication
   -> DNA replication  (cytosol)
   Genes: g.29873.CDS.4319 and g.29873.CDS.3199 and g.29873.CDS.745 and g.29873.CDS.3746 and g.29873.CDS.2611 and g.29873.CDS.4096 and g.29873.CDS.916 and g.29873.CDS.2552 and g.29873.CDS.3135 and g.29873.CDS.517 and g.29873.CDS.4571 and g.29873.CDS.28 and g.29873.CDS.4204 and unknown gene and g.29873.CDS.4134 and g.29873.CDS.4569 and g.29873.CDS.843 and g.29873.CDS.394 and g.29873.CDS.256 and (g.29873.CDS.4419 or g.29873.CDS.1384) and (g.29873.CDS.2451 or g.29873.CDS.2747) and g.29873.CDS.3264 and g.29873.CDS.4547

3. Protein biosynthesis
   -> Protein biosynthesis  (cytosol)
   Genes: g.29873.CDS.186 and g.29873.CDS.448 and g.29873.CDS.4283 and g.29873.CDS.4173 and g.29873.CDS.4454 and g.29873.CDS.3663 and g.29873.CDS.672 and g.29873.CDS.673 and g.29873.CDS.734 and g.29873.CDS.775 and g.29873.CDS.459 and g.29873.CDS.236 and g.29873.CDS.70 and g.29873.CDS.815 and g.29873.CDS.2566 and g.29873.CDS.297 and g.29873.CDS.2389 and g.29873.CDS.633 and g.29873.CDS.589 and g.29873.CDS.2030 and g.29873.CDS.704 and g.29873.CDS.641 and g.29873.CDS.30 and g.29873.CDS.428 and g.29873.CDS.3085 and g.29873.CDS.3575 and g.29873.CDS.3189 and g.29873.CDS.19 and g.29873.CDS.3454 and g.29873.CDS.624 and g.29873.CDS.3047 and g.29873.CDS.3852 and g.29873.CDS.435 and g.29873.CDS.410 and g.29873.CDS.310 and (g.29873.CDS.3465 or g.29873.CDS.2575 or g.29873.CDS.2698) and g.29873.CDS.298 and g.29873.CDS.280 and g.29873.CDS.2660 and g.29873.CDS.3087 and g.29873.CDS.3906 and g.29873.CDS.3657 and g.29873.CDS.195 and g.29873.CDS.2878 and (g.29873.CDS.2939 or g.29873.CDS.2127) and g.29873.CDS.3814 and g.29873.CDS.2472 and g.29873.CDS.4295 and g.29873.CDS.3808 and g.29873.CDS.478 and (g.29873.CDS.383 or g.29873.CDS.4183) and g.29873.CDS.3066 and g.29873.CDS.41 and g.29873.CDS.769 and g.29873.CDS.2825 and g.29873.CDS.526 and unknown gene and g.29873.CDS.4154 and g.29873.CDS.1996 and g.29873.CDS.4018 and g.29873.CDS.321 and g.29873.CDS.528 and g.29873.CDS.2977 and (g.29873.CDS.417 or g.29873.CDS.3263) and g.29873.CDS.2392 and g.29873.CDS.261 and g.29873.CDS.3708 and g.29873.CDS.3277 and g.29873.CDS.3055 and (g.29873.CDS.2409 or g.29873.CDS.2249) and g.29873.CDS.447 and g.29873.CDS.2982 and g.29873.CDS.2410 and g.29873.CDS.3669 and g.29873.CDS.4479 and g.29873.CDS.658 and g.29873.CDS.457

4. RNA transcription
   -> RNA transcription  (cytosol)
   Genes: g.29873.CDS.4111 and (g.29873.CDS.4563 or g.29873.CDS.1736) and g.29873.CDS.4460 and unknown gene and g.29873.CDS.2417 and g.29873.CDS.3271 and g.29873.CDS.542 and g.29873.CDS.4401 and g.29873.CDS.398 and g.29873.CDS.2399 and g.29873.CDS.193 and g.29873.CDS.2439 and (g.29873.CDS.1316 or g.29873.CDS.2286)

Boundary reactions, cytosol, leaves the system: 5-Methylthio-D-ribose; L-homocysteine.

Boundary reactions, cytosol, both ways: 4,5-dihydroxy-2,3-pentanedione; Produced biomass; Peptidoglycan polymer (n-1 subunits).

Boundary reactions, extracellular space, both ways: 1,2-Diacyl-sn-glycerol (dioctadecanoyl, n-C18:0); (S)-propane-1,2-diol; meso-2,6-Diaminoheptanedioate; 4-Aminobutanoate; 4-hydroxybenzoate; trans-4-hydroxy-L-proline; chenodeoxycholate; acetate; acetaldehyde; N-acetyl-D-glucosamine; (R)-Acetoin; Adenosine; D-alanine; L-alanine; L-alanyl-L-aspartate; L-alanyl-L-glutamine; L-alanyl-L-glutamate; L-alanylglycine; L-alanyl-L-histidine; L-alanyl-L-leucine; L-alanyl-L-threonine; Allantoin; AMP; L-arabinose; Arbutin; L-argininium(1+); Arsenobetaine; L-asparagine; L-aspartate(1-); Biotin; calcium(2+); Cadmium; cellobiose; L-cysteinylglycine; Choline; Cholate; Choline sulfate; N,N-diacetylchitobiose; Chloride; carbon dioxide; Co2+; L-Carnitine; cytosine; crotonobetaine; Cu2+; L-cysteine; Cytidine; 2-deoxyadenosine; Deoxycytidine; glycochenodeoxycholate; Deoxyguanosine; Deoxyinosine; 2-deoxy-D-ribose; Deoxyuridine; etha; ethanol; Fe2+; Fe3+; Ferrichrome; Folate; Formate; D-Fructose; D-Galactose; galactitol; D-Glucosamine; gamma-butyrobetaine; glycolaldehyde; glycocholate; D-glucose; L-glutamine; L-glutamate(1-); Glycine; Glycyl-L-asparagine; Glycyl-L-aspartate; glycine betaine; Glycerol; Gly-Cys; Glycyl-L-glutamine; Glycyl-L-glutamate; Glycylleucine; Glycyl-L-methionine; Glycylphenylalanine; Glycylproline; Glycyl-L-tyrosine; Guanine; proton; Water; Hg2+; L-histidine; Hypoxanthine; L-isoleucine; Inosine; potassium; (R)-lactate; (S)-lactate; Lactose; L-leucine; L-lysinium(1+); L-Lyxose; (S)-malate(2-); Maltose; Maltohexaose; maltotriose; D-Mannose; D-Methionine; L-methionine; L-methionyl-L-alanine; L-methionine-R-sulfoxide; L-Methionine Sulfoxide; magnesium; Mn2+; D-Mannitol; Menaquinone 8; Sodium; Nicotinate; Ammonium; Nitrite; O2; Ornithine; Lead; L-phenylalanine; Protoheme; hydrogenphosphate; propionate; L-proline; Putrescine; Pyridoxamine; Pyridoxal; Pyridoxine; pyruvate; Ubiquinone-8; D-ribose; Riboflavin; L-Rhamnose; Salicin; D-glucitol; D-serine; L-serine; Siroheme; sulfate; Spermidine; Sucrose; Taurine; taurocholate; taurochenodeoxycholate; Thiamin; L-threonine; Thymidine; trimethylamine; Trehalose.

Boundary reactions, extracellular space, both ways: L-tyrosine; uracil; Uridine; L-valine; Xanthine; aldehydo-D-xylose; Zinc.

Subsystem: Exchange/demand reaction